Amino sugar and nucleotide sugar metabolism in Bacillus cereus (strain ATCC 14579 / DSM 31)
Subsystem of Path2Models BMID000000140291, a genome-scale metabolic model of Bacillus cereus (strain ATCC 14579 / DSM 31). It holds 41 reactions and 67 genes.
The model assigns no subsystems; reactions are grouped by the KEGG pathway of their KEGG reaction, so a group may be only a fragment of its pathway. Arrows are two-way because the pipeline did not curate directions.

- UDP-D-glucose(2-) ⇌ UDP-alpha-D-galactose in the intracellular. UDP-glucose 4-epimerase (EC 5.1.3.2), encoded by BC0312 or BC0488 or BC5263 or BC5448 or MetaCyc_GJEU_314_MONOMER or MetaCyc_GJEU_490_MONOMER or MetaCyc_GJEU_5255_MONOMER or MetaCyc_GJEU_5440_MONOMER.
- H(+) + diphosphate(3-) + UDP-alpha-D-galactose ⇌ H(+) + UTP (3-) + alpha-D-galactose 1-phosphate(2-) in the intracellular. UTP:alpha-D-galactose-1-phosphate uridylyltransferase (EC 2.7.7.10), encoded by MetaCyc_GJEU_239_MONOMER.
- H(+) + diphosphate(3-) + UDP-D-glucose(2-) ⇌ H(+) + UTP (3-) + alpha-D-glucose 1-phosphate(2-) in the intracellular. UTP:alpha-D-glucose-1-phosphate uridylyltransferase (EC 2.7.7.9), encoded by BC4918 or BC5275 or MetaCyc_GJEU_4912_MONOMER or MetaCyc_GJEU_5267_MONOMER.
- alpha-D-glucose 6-phosphate(2-) ⇌ alpha-D-glucose 1-phosphate(2-) in the intracellular. alpha-D-Glucose 1-phosphate 1,6-phosphomutase (EC 5.4.2.10, 5.4.2.2, 5.4.2.5, 5.4.2.6, 5.4.2.8), encoded by BC4919 or MetaCyc_GJEU_4260_MONOMER or MetaCyc_GJEU_4913_MONOMER.
- H(+) + diphosphate(3-) + CDP-D-glucose(2-) ⇌ H(+) + CTP(3-) + alpha-D-glucose 1-phosphate(2-) in the intracellular. CTP:alpha-D-glucose-1-phosphate cytidylyltransferase (EC 2.7.7.33), encoded by BC3358 or BC3514 or MetaCyc_GJEU_3356_MONOMER or MetaCyc_GJEU_3510_MONOMER.
- H(+) + diphosphate(3-) + CMP-pseudaminate ⇌ pseudaminate + CTP(3-) in the intracellular. CTP:pseudaminate cytidylyltransferase (EC 2.7.7.81, 2.7.7.-), no gene assigned.
- H2O + 2,4-diacetamido-2,4,6-trideoxy-beta-L-altrose + phosphoenolpyruvate ⇌ pseudaminate + phosphate in the intracellular. phosphoenolpyruvate:2,4-bis(acetylamino)-2,4,6-trideoxy-beta-L-altropyranose transferase (phosphate-hydrolysing, 2,7-acetylamino-transfering, 2-carboxy-2-oxoethyl-forming) (EC 2.5.1.97), no gene assigned.
- H(+) + ATP + alpha-D-glucose 1-phosphate(2-) ⇌ diphosphate(3-) + ADP-D-glucose in the intracellular. ATP:alpha-D-glucose-1-phosphate adenylyltransferase (EC 2.7.7.27), encoded by BC4866 or MetaCyc_GJEU_4859_MONOMER.
- H(+) + GTP + alpha-D-mannose 1-phosphate(2-) ⇌ diphosphate(3-) + GDP-alpha-D-mannose in the intracellular. GTP:alpha-D-mannose-1-phosphate guanylyltransferase (EC 2.7.7.13), encoded by BC4264.
- H(+) + GDP-alpha-D-mannose + phosphate ⇌ H(+) + GDP(2-) + alpha-D-mannose 1-phosphate(2-) in the intracellular. GDP:D-mannose-1-phosphate guanylyltransferase (EC 2.7.7.22), encoded by BC4264.
- alpha-D-mannose 1-phosphate(2-) ⇌ D-mannopyranose 6-phosphate(2-) in the intracellular. D-mannose 6-phosphate 1,6-phosphomutase (EC 5.4.2.8), encoded by BC4264.
- H(+) + diphosphate(3-) + UDP-N-acetyl-alpha-D-glucosamine(2-) ⇌ H(+) + UTP (3-) + N-acetyl-alpha-D-glucosamine 1-phosphate(2-) in the intracellular. UTP:N-acetyl-alpha-D-glucosamine-1-phosphate uridylyltransferase (EC 2.7.7.23), encoded by BC0054 or MetaCyc_GJEU_54_MONOMER.
- H(+) + CoA + N-acetyl-alpha-D-glucosamine 1-phosphate(2-) ⇌ acetyl-CoA(4-) + alpha-D-glucosamine 1-phosphate(1-) in the intracellular. Acetyl-CoA:D-glucosamine-1-phosphate N-acetyltransferase (EC 2.3.1.157), encoded by BC0054 or MetaCyc_GJEU_54_MONOMER.
- H(+) + CoA + N-acetyl-D-glucosamine 6-phosphate ⇌ acetyl-CoA(4-) + 2-ammonio-2-deoxy-D-glucopyranose 6-phosphate(1-) in the intracellular. acetyl-CoA:D-glucosamine-6-phosphate N-acetyltransferase (EC 2.3.1.4), encoded by BC4055.
- H(+) + CoA + UDP-2,4-diacetamido-2,4,6-trideoxy-beta-L-altrose ⇌ acetyl-CoA(4-) + UDP-4-amino-4,6-dideoxy-N-acetyl-beta-L-altrosamine in the intracellular. acetyl-CoA:UDP-4-amino-4,6-dideoxy-N-acetyl-beta-L-altrosamine 4-N-acetyltransferase (EC 2.3.1.202), no gene assigned.
- 2-oxoglutarate + UDP-4-amino-4,6-dideoxy-N-acetyl-beta-L-altrosamine ⇌ UDP-2-acetamido-2,6-dideoxy-beta-L-arabino-hex-4-ulose + L-glutamate in the intracellular. UDP-4-amino-4,6-dideoxy-N-acetyl-beta-L-altrosamine:2-oxoglutarate aminotransferase (EC 2.6.1.92), encoded by MetaCyc_GJEU_5265_MONOMER.
- UDP-N-acetyl-alpha-D-glucosamine(2-) ⇌ UDP-2-acetamido-2,6-dideoxy-beta-L-arabino-hex-4-ulose + H2O in the intracellular. UDP-N-acetylglucosamine hydro-lyase (inverting; UDP-2-acetamido-2,6-dideoxy-beta-L-arabino-hexos-4-ulose-forming) (EC 4.2.1.115), encoded by MetaCyc_GJEU_3746_MONOMER or MetaCyc_GJEU_5266_MONOMER.
- L-glutamine zwitterion + beta-D-fructofuranose 6-phosphate(2-) ⇌ 2-ammonio-2-deoxy-D-glucopyranose 6-phosphate(1-) + L-glutamate in the intracellular. L-glutamine:D-fructose-6-phosphate isomerase (deaminating) (EC 2.6.1.16), encoded by BC0190 or BC4054 or MetaCyc_GJEU_192_MONOMER.
- H2O + 2-ammonio-2-deoxy-D-glucopyranose 6-phosphate(1-) ⇌ NH4(+) + beta-D-fructofuranose 6-phosphate(2-) in the intracellular. D-glucosamine-6-phosphate aminohydrolase (ketol isomerizing) (EC 3.5.99.6), encoded by BC4054 or BC0190 or MetaCyc_GJEU_4050_MONOMER.
- beta-D-fructofuranose 6-phosphate(2-) ⇌ alpha-D-glucose 6-phosphate(2-) in the intracellular. alpha-D-Glucose 6-phosphate ketol-isomerase (EC 5.3.1.9), encoded by BC4898 or MetaCyc_GJEU_4892_MONOMER.
- 2 H(+) + alpha-D-glucose 6-phosphate(2-) + Protein histidine ⇌ D-glucopyranose + Protein N(pi)-phospho-L-histidine in the intracellular. Protein-N(pai)-phosphohistidine:sugar N(pai)-phosphotransferase (EC 2.7.1.69), encoded by BC0414 or BC5320.
- 2 H(+) + N-acetyl-beta-muramate 6-phosphate + Protein histidine ⇌ N-acetylmuramate + Protein N(pi)-phospho-L-histidine in the intracellular. Protein-N(pai)-phosphohistidine:sugar N(pai)-phosphotransferase (EC 2.7.1.69), encoded by BC5320.
- 2 H(+) + 2-ammonio-2-deoxy-D-glucopyranose 6-phosphate(1-) + Protein histidine ⇌ 2-ammonio-2-deoxy-D-glucopyranose + Protein N(pi)-phospho-L-histidine in the intracellular. Protein-N(pai)-phosphohistidine:sugar N(pai)-phosphotransferase (EC 2.7.1.69), encoded by BC4050.
- 2 H(+) + N-acetyl-D-glucosamine 6-phosphate + Protein histidine ⇌ N-acetyl-D-glucosamine + Protein N(pi)-phospho-L-histidine in the intracellular. Protein-N(pai)-phosphohistidine:sugar N(pai)-phosphotransferase (EC 2.7.1.69), encoded by BC0482.
- H2O + chitin ⇌ N-acetyl-D-glucosamine + chitin in the intracellular. D-Mannitol:NAD+ 2-oxidoreductase (EC 3.2.1.14), encoded by BC0429 or BC3725.
- H2O + chitin ⇌ N-acetyl-D-glucosaminide + chitin in the intracellular. [1,4-(N-Acetyl-beta-D-glucosaminyl)]n glycanohydrolase (EC 3.2.1.14), encoded by BC0429 or BC3725.
- H(+) + alpha-D-glucose 6-phosphate(2-) + ADP ⇌ ATP + alpha-D-glucose in the intracellular. ATP:alpha-D-glucose 6-phosphotransferase (EC 2.7.1.1, 2.7.1.2), encoded by BC0441 or BC4260.
- an oligophosphate + alpha-D-glucose ⇌ an oligophosphate + alpha-D-glucose 6-phosphate(2-) in the intracellular. Polyphosphate:D-glucose 6-phosphotransferase (EC 2.7.1.63), encoded by BC0441 or BC4260.
- H(+) + ADP + beta-D-fructofuranose 6-phosphate(2-) ⇌ beta-D-fructofuranose + ATP in the intracellular. ATP:D-fructose 6-phosphotransferase (EC 2.7.1.1, 2.7.1.4), encoded by BC0773.
- H2O + N-acetyl-D-glucosamine 6-phosphate ⇌ acetate + 2-ammonio-2-deoxy-D-glucopyranose 6-phosphate(1-) in the intracellular. N-Acetyl-D-glucosamine-6-phosphate amidohydrolase (EC 3.5.1.25), encoded by BC4055 or MetaCyc_GJEU_4051_MONOMER.
- alpha-D-glucosamine 1-phosphate(1-) ⇌ 2-ammonio-2-deoxy-D-glucopyranose 6-phosphate(1-) in the intracellular. D-Glucosamine 1-phosphate 1,6-phosphomutase (EC 5.4.2.10, 5.4.2.2), encoded by BC0188 or MetaCyc_GJEU_190_MONOMER.
- H2O + UDP-N-acetyl-alpha-D-glucosamine(2-) ⇌ H(+) + UDP + N-acetyl-alpha-D-mannosamine in the intracellular. UDP-N-acetyl-D-glucosamine 2-epimerase (EC 3.2.1.-, 3.2.1.183, 5.1.3.14), encoded by BC5201.
- UDP-N-acetyl-alpha-D-glucosamine(2-) ⇌ UDP-N-acetyl-alpha-D-mannosamine in the intracellular. UDP-N-acetyl-D-glucosamine 2-epimerase (EC 5.1.3.14), encoded by BC5201 or MetaCyc_GJEU_5193_MONOMER.
- UDP-N-acetyl-alpha-D-glucosamine(2-) + phosphoenolpyruvate ⇌ UDP-N-acetyl-3-O-(1-carboxylatovinyl)-alpha-D-glucosamine + phosphate in the intracellular. Phosphoenolpyruvate:UDP-N-acetyl-D-glucosamine 1-carboxyvinyl-transferase (EC 2.5.1.7), encoded by BC5288 or BC5334 or MetaCyc_GJEU_5280_MONOMER or MetaCyc_GJEU_5326_MONOMER.
- H(+) + NADH(2-) + UDP-N-acetyl-3-O-(1-carboxylatovinyl)-alpha-D-glucosamine ⇌ UDP-N-acetyl-alpha-D-muramate + NAD(+) in the intracellular. UDP-N-acetylmuramate:NADP+ oxidoreductase (EC 1.1.1.158), encoded by BC3909 or BC5063.
- H2O + UDP-D-glucose(2-) + 2 NAD(+) ⇌ 3 H(+) + 2 NADH(2-) + UDP-alpha-D-glucuronate(3-) in the intracellular. UDP-glucose:NAD+ 6-oxidoreductase (EC 1.1.1.22), encoded by BC5202 or MetaCyc_GJEU_5194_MONOMER.
- H(+) + UDP-N-acetyl-3-O-(1-carboxylatovinyl)-alpha-D-glucosamine + NADPH ⇌ NADP(+) + UDP-N-acetyl-alpha-D-muramate in the intracellular. UDP-N-acetylmuramate:NADP+ oxidoreductase (EC 1.1.1.158), encoded by BC3909 or BC5063 or MetaCyc_GJEU_1634_MONOMER or MetaCyc_GJEU_3905_MONOMER or MetaCyc_GJEU_5056_MONOMER.
- H(+) + CDP-4-dehydro-3,6-dideoxy-D-glucose(2-) + NADPH ⇌ CDP-alpha-D-abequose + NADP(+) in the intracellular. CDP-abequose:NADP+ 4-oxidoreductase (EC 1.1.1.341, 4.2.1.-), encoded by MetaCyc_GJEU_3512_MONOMER.
- (R)-lactate + N-acetyl-D-glucosamine 6-phosphate ⇌ N-acetyl-beta-muramate 6-phosphate + H2O in the intracellular. N-acetylmuramate 6-phosphate hydro-lyase (N-acetyl-D-glucosamine 6-phosphate forming) (EC 4.2.1.126), encoded by BC0841 or MetaCyc_GJEU_841_MONOMER.
- CDP-4-dehydro-6-deoxy-D-glucose(2-) + H2O ⇌ CDP-D-glucose(2-) in the intracellular. CDPglucose 4,6-hydro-lyase (EC 4.2.1.45), encoded by BC3359 or BC3517 or MetaCyc_GJEU_3357_MONOMER or MetaCyc_GJEU_3513_MONOMER.
- H2O + UDP-2,4-diacetamido-2,4,6-trideoxy-beta-L-altrose ⇌ H(+) + UDP + 2,4-diacetamido-2,4,6-trideoxy-beta-L-altrose in the intracellular. UDP-2,4-bis(acetamido)-2,4,6-trideoxy-beta-L-altropyranose hydrolase (EC 3.6.1.57), no gene assigned.